One subsystem of Path2Models BMID000000140440, a genome-scale metabolic model of Helicobacter pylori (strain PeCan4): 22 reactions and 26 genes.
The model assigns no subsystems; reactions are grouped by the KEGG pathway of their KEGG reaction, so a group may be only a fragment of its pathway. Arrows are two-way because the pipeline did not curate directions.

1. CDP-diacylglycerol:L-serine 3-phosphatidyltransferase, EC 2.7.8.8
   H(+) + CMP + 3-sn-phosphatidyl-L-serine <-> a CDP-diacylglycerol + L-serine  (intracellular)
   Genes: HPPC_01895 or MetaCyc_GH9T_367_MONOMER

2. CTP:phosphatidate cytidyltransferase, EC 2.7.7.41
   H(+) + diphosphate(3-) + a CDP-diacylglycerol <-> H(+) + a 1,2-diacylglycerol-3-phosphate + CTP(3-)  (intracellular)
   Genes: HPPC_01075 or MetaCyc_GH9T_206_MONOMER

3. acyl-CoA:1-acyl-sn-glycerol-3-phosphate 2-O-acyltransferase, EC 2.3.1.51
   a 1,2-diacylglycerol-3-phosphate + CoA <-> 1-acyl-sn-glycerol 3-phosphate + acyl-CoA  (intracellular)
   Genes: HPPC_06635 or MetaCyc_GH9T_1308_MONOMER

4. acyl-CoA:sn-glycerol-3-phosphate 1-O-acyltransferase, EC 2.3.1.15
   CoA + 1-acyl-sn-glycerol 3-phosphate <-> acyl-CoA + sn-glycerol 3-phosphate(2-)  (intracellular)
   Genes: HPPC_01005 or HPPC_07405 or MetaCyc_GH9T_192_MONOMER or MetaCyc_GH9T_1465_MONOMER

5. sn-Glycerol-3-phosphate:NAD+ 2-oxidoreductase, EC 1.1.1.261, 1.1.1.8, 1.1.1.94
   H(+) + NADH(2-) + glycerone phosphate <-> sn-glycerol 3-phosphate(2-) + NAD(+)  (intracellular)
   Genes: HPPC_04855

6. sn-Glycerol-3-phosphate:NADP+ 2-oxidoreductase, EC 1.1.1.261, 1.1.1.94
   H(+) + NADPH + glycerone phosphate <-> NADP(+) + sn-glycerol 3-phosphate(2-)  (intracellular)
   Genes: HPPC_04855 or MetaCyc_GH9T_945_MONOMER

7. Phosphatidylglycerophosphate phosphohydrolase, EC 3.1.3.27
   H2O + 3-(3-sn-phosphatidyl)-sn-glycerol 1-phosphate <-> sn-glycerol 3-phosphate(2-) + phosphate  (intracellular)
   Genes: HPPC_03735 or MetaCyc_GH9T_720_MONOMER

8. CDP-diacylglycerol:sn-glycerol-3-phosphate 3-phosphatidyltransferase, EC 2.7.8.5
   H(+) + CMP + 3-(3-sn-phosphatidyl)-sn-glycerol 1-phosphate <-> a CDP-diacylglycerol + sn-glycerol 3-phosphate(2-)  (intracellular)
   Genes: HPPC_02170 or MetaCyc_GH9T_423_MONOMER

9. CDP-diacylglycerol phosphatidylhydrolase, EC 3.6.1.26
   H2O + a CDP-diacylglycerol <-> 2 H(+) + a 1,2-diacylglycerol-3-phosphate + CMP  (intracellular)
   Genes: HPPC_04400 or MetaCyc_GH9T_851_MONOMER

10. ATP:1,2-diacylglycerol 3-phosphotransferase, EC 2.7.1.107
   H(+) + a 1,2-diacylglycerol-3-phosphate + ADP <-> ATP + 1,2-diacyl-sn-glycerol  (intracellular)
   Genes: HPPC_03280 or MetaCyc_GH9T_635_MONOMER

11. 1,2-diacyl-sn-glycerol 3-phosphate phosphohydrolase, EC 3.1.3.4, 3.1.3.81
   1,2-diacyl-sn-glycerol + phosphate <-> a 1,2-diacylglycerol-3-phosphate + H2O  (intracellular)
   Genes: HPPC_03280

12. CTP:1,2-diacyl-sn-glycerol 3-phosphotransferase, EC 2.7.1.174
   H(+) + a 1,2-diacylglycerol-3-phosphate + CDP <-> 1,2-diacyl-sn-glycerol + CTP(3-)  (intracellular)
   Genes: HPPC_03280

13. Phosphatidylcholine cholinephosphohydrolase, EC 3.1.4.3
   H(+) + choline phosphate + 1,2-diacyl-sn-glycerol <-> a 1,2-diacyl-sn-glycero-3-phosphocholine + H2O  (intracellular)

14. Phosphatidylcholine 1-acylhydrolase, EC 3.1.1.32
   H(+) + 2-acylglycerophosphocholine + fatty acid anion <-> H(+) + a 1,2-diacyl-sn-glycero-3-phosphocholine + H2O  (intracellular)
   Genes: HPPC_02460 or MetaCyc_GH9T_479_MONOMER

15. Phosphatidylcholine 2-acylhydrolase, EC 3.1.1.4
   H(+) + fatty acid anion + 1-acylglycerophosphocholine <-> H(+) + a 1,2-diacyl-sn-glycero-3-phosphocholine + H2O  (intracellular)
   Genes: HPPC_02460

16. Phosphatidylcholine phosphatidohydrolase, EC 3.1.4.4
   H(+) + a 1,2-diacylglycerol-3-phosphate + choline <-> a 1,2-diacyl-sn-glycero-3-phosphocholine + H2O  (intracellular)
   Genes: MetaCyc_GH9T_181_MONOMER

17. L-1-phosphatidylethanolamine:L-serine phosphatidyltransferase, EC 2.7.8.29
   ethanolamine + 3-sn-phosphatidyl-L-serine <-> sn-glycero-3-phosphoethanolamine zwitterion + L-serine  (intracellular)
   Genes: HPPC_06675

18. Phosphatidylethanolamine 2-acylhydrolase, EC 3.1.1.4
   H2O + sn-glycero-3-phosphoethanolamine zwitterion <-> H(+) + fatty acid anion + 1-acyl-sn-glycero-3-phosphoethanolamine  (intracellular)
   Genes: HPPC_02460

19. Phosphatidylserine 1-acylhydrolase, EC 3.1.1.32
   H2O + 3-sn-phosphatidyl-L-serine <-> 2-acyl-sn-glycero-3-phosphoserine + fatty acid anion  (intracellular)
   Genes: HPPC_02460

20. Phosphatidylethanolamine 1-acylhydrolase, EC 3.1.1.32
   H2O + sn-glycero-3-phosphoethanolamine zwitterion <-> H(+) + fatty acid anion + 2-acyl-sn-glycero-3-phosphoethanolamine  (intracellular)
   Genes: HPPC_02460 or MetaCyc_GH9T_479_MONOMER

21. Phsophatidyl-L-serine carboxy-lyase, EC 4.1.1.65
   H(+) + 3-sn-phosphatidyl-L-serine <-> CO(2) + sn-glycero-3-phosphoethanolamine zwitterion  (intracellular)
   Genes: HPPC_06675 or MetaCyc_GH9T_1316_MONOMER

22. Geranylgeranyl diphosphate:sn-glyceryl phosphate geranylgeranyltransferase, EC 2.5.1.41
   diphosphate(3-) + sn-3-O-(geranylgeranyl)glycerol 1-phosphate(2-) <-> sn-glycerol 1-phosphate(2-) + Geranylgeranyl diphosphate  (intracellular)
   Genes: MetaCyc_GH9T_1319_MONOMER

Subsystem: Glycerophospholipid metabolism